# Metabolic pathways - Alteromonas stellipolaris LMG 21856 (part 7 of 8)
KEGG pathway asp01100
Organism: Alteromonas stellipolaris LMG 21856 (Prokaryotes > Bacteria > other Gammaproteobacteria > Alteromonas)
Genes are placed on KEGG's reference pathway by orthology. The organism may not use every step.

Further reactions
- CMP <=> Cytidine. GTP + Cytidine <=> GDP + CMP (R00517, EC 2.7.1.48). Catalysed by uridine kinase: AOR13_39.
- CMP <=> Cytidine. dATP + Cytidine <=> dADP + CMP (R01548). Catalysed by uridine kinase: AOR13_39.
- CMP <=> Cytidine. dGTP + Cytidine <=> dGDP + CMP (R02091). Catalysed by uridine kinase: AOR13_39.
- CMP <=> Cytidine. dCTP + Cytidine <=> dCDP + CMP (R02371). Catalysed by uridine kinase: AOR13_39.
- CMP <=> Cytidine. dUTP + Cytidine <=> dUDP + CMP (R02372). Catalysed by uridine kinase: AOR13_39.
- CDP <=> CMP. ATP + CMP <=> ADP + CDP (R00512, EC 2.7.4.25). Catalysed by CMP/dCMP kinase: AOR13_1609.
- dCTP <=> dUTP. dCTP + H2O <=> dUTP + Ammonia (R02325, EC 3.5.4.13). Catalysed by dCTP deaminase: AOR13_1066.
- dUDP <=> dUMP. ATP + dUMP <=> ADP + dUDP (R02098, EC 2.7.4.9). Catalysed by dTMP kinase: AOR13_1848.
- D-Proline <=> 1-Pyrroline-2-carboxylate. D-Proline + Oxygen <=> 1-Pyrroline-2-carboxylate + Hydrogen peroxide (R02894, EC 1.4.3.3). Catalysed by D-amino-acid oxidase: AOR13_1084.
- Glutaconyl-1-CoA <=> Crotonoyl-CoA. Glutaconyl-1-CoA <=> Crotonoyl-CoA + CO2 (R03028, EC 1.3.8.6, 7.2.4.5). Catalysed by carboxybiotin decarboxylase: AOR13_2413.
- D-Lysine <=> 6-Amino-2-oxohexanoate. D-Lysine + 2-Oxo acid <=> 6-Amino-2-oxohexanoate + D-Amino acid (R02851, EC 2.6.1.21). Catalysed by D-alanine transaminase: AOR13_1707.
- L-Serine <=> D-Serine (R00589, EC 5.1.1.10). Catalysed by amino-acid racemase: AOR13_3617.
- L-Serine <=> Dehydroalanine. L-Serine <=> Dehydroalanine + H2O (R00590, EC 4.3.1.17). Catalysed by L-serine dehydratase: AOR13_1487, AOR13_3409.
- L-Serine <=> 5,10-Methylenetetrahydromethanopterin. L-Serine + 5,6,7,8-Tetrahydromethanopterin <=> 5,10-Methylenetetrahydromethanopterin + Glycine + H2O (R09099, EC 2.1.2.1). Catalysed by glycine hydroxymethyltransferase: AOR13_3417, AOR13_871.
- Chitobiose <=> N-Acetyl-D-glucosamine. Chitobiose + H2O <=> 2 N-Acetyl-D-glucosamine (R00022, EC 3.2.1.52). Catalysed by beta-N-acetylhexosaminidase: AOR13_1939, AOR13_3017.
- Uroporphyrinogen I <=> Coproporphyrinogen I. Uroporphyrinogen I <=> Coproporphyrinogen I + 4 CO2 (R04972, EC 4.1.1.37). Catalysed by uroporphyrinogen decarboxylase: AOR13_3846.
- Heme <=> Heme O. Heme + H2O + trans,trans-Farnesyl diphosphate <=> Heme O + Diphosphate (R07411, EC 2.5.1.141). Catalysed by heme o synthase: AOR13_3609, AOR13_593.
- L-Proline <=> Hydroxyproline. L-Proline + 2-Oxoglutarate + Oxygen <=> Hydroxyproline + Succinate + CO2 (R01252, EC 1.14.11.2). Catalysed by prolyl 4-hydroxylase: AOR13_2795.
- Hydroxyproline <=> L-1-Pyrroline-3-hydroxy-5-carboxylate. Hydroxyproline + NAD+ <=> L-1-Pyrroline-3-hydroxy-5-carboxylate + NADH + H+ (R03291, EC 1.5.1.2). Catalysed by pyrroline-5-carboxylate reductase: AOR13_392.
- Hydroxyproline <=> L-1-Pyrroline-3-hydroxy-5-carboxylate. Hydroxyproline + NADP+ <=> L-1-Pyrroline-3-hydroxy-5-carboxylate + NADPH + H+ (R03293, EC 1.5.1.2). Catalysed by pyrroline-5-carboxylate reductase: AOR13_392.
- alpha-D-Ribose 1-phosphate <=> D-Ribose 5-phosphate (R01057, EC 5.4.2.2). Catalysed by phosphoglucomutase: AOR13_2028.
- UMP <=> UTP. UTP + H2O <=> UMP + Diphosphate (R00662, EC 3.6.1.9, 3.6.1.-). Catalysed by nucleoside triphosphate diphosphatase: AOR13_2757; nucleoside triphosphate pyrophosphatase: AOR13_3227; UTP pyrophosphatase: AOR13_528.
- UMP <=> Uridine. UMP + H2O <=> Uridine + Orthophosphate (R00963, EC 3.1.3.5). Catalysed by 5'/3'-nucleotidase: AOR13_2958.
- UMP <=> Uracil. UMP + Diphosphate <=> Uracil + 5-Phospho-alpha-D-ribose 1-diphosphate (R00966, EC 2.4.2.9). Catalysed by uracil phosphoribosyltransferase: AOR13_697.
- UMP <=> Uridine. UTP + Uridine <=> UDP + UMP (R00967). Catalysed by uridine kinase: AOR13_39.
- UMP <=> Uridine. GTP + Uridine <=> GDP + UMP (R00968, EC 2.7.1.48). Catalysed by uridine kinase: AOR13_39.
- UMP <=> Uridine. ITP + Uridine <=> IDP + UMP (R00970). Catalysed by uridine kinase: AOR13_39.
- UMP <=> Uridine. dGTP + Uridine <=> dGDP + UMP (R01880). Catalysed by uridine kinase: AOR13_39.
- UMP <=> Uridine. dTTP + Uridine <=> dTDP + UMP (R02097). Catalysed by uridine kinase: AOR13_39.
- UMP <=> Uridine. dCTP + Uridine <=> dCDP + UMP (R02327). Catalysed by uridine kinase: AOR13_39.
- UMP <=> Uridine. dUTP + Uridine <=> dUDP + UMP (R02332). Catalysed by uridine kinase: AOR13_39.
- UMP <=> Uracil. UMP + H2O <=> Uracil + D-Ribose 5-phosphate (R12955, EC 3.2.2.10). Catalysed by pyrimidine/purine-5'-nucleotide nucleosidase: AOR13_2568.
- Riboflavin <=> FMN. FMN + H2O <=> Riboflavin + Orthophosphate (R00548, EC 3.1.3.102, 3.1.3.2). Catalysed by tartrate-resistant acid phosphatase type 5: AOR13_1902; FMN hydrolase / 5-amino-6-(5-phospho-D-ribitylamino)uracil phosphatase: AOR13_3308.
- Thiamin diphosphate <=> Thiamin monophosphate. Thiamin diphosphate + H2O <=> Thiamin monophosphate + Orthophosphate (R00615, EC 3.6.1.-). Catalysed by ribosome biogenesis GTPase / thiamine phosphate phosphatase: AOR13_3059.
- Thiamin diphosphate <=> Thiamin triphosphate. Thiamin diphosphate + ADP <=> Thiamin triphosphate + AMP (R11319, EC 2.7.4.3). Catalysed by adenylate kinase: AOR13_924.
- Inositol 1-phosphate <=> myo-Inositol. Inositol 1-phosphate + H2O <=> myo-Inositol + Orthophosphate (R01185, EC 3.1.3.25). Catalysed by myo-inositol-1(or 4)-monophosphatase: AOR13_772.
- Menaquinone <=> Menaquinol. Menaquinone + H+ + NADH <=> Menaquinol + NAD+ (R02964, EC 1.6.5.2). Catalysed by NAD(P)H dehydrogenase (quinone): AOR13_1654.
- 2-Polyprenyl-6-methoxyphenol <=> 2-Polyprenyl-6-methoxy-1,4-benzoquinone. 2-Polyprenyl-6-methoxyphenol + Oxygen <=> 2-Polyprenyl-6-methoxy-1,4-benzoquinone + H2O (R08773, EC 1.14.13.-). Catalysed by 2-octaprenyl-6-methoxyphenol hydroxylase: AOR13_470.
- 2-Polyprenyl-6-methoxy-1,4-benzoquinone <=> 2-Polyprenyl-3-methyl-6-methoxy-1,4-benzoquinone. 2-Polyprenyl-6-methoxy-1,4-benzoquinone + S-Adenosyl-L-methionine <=> 2-Polyprenyl-3-methyl-6-methoxy-1,4-benzoquinone + S-Adenosyl-L-homocysteine (R08774). Catalysed by demethylmenaquinone methyltransferase / 2-methoxy-6-polyprenyl-1,4-benzoquinol methylase: AOR13_3990.
- 2-Polyprenyl-3-methyl-6-methoxy-1,4-benzoquinone <=> 2-Polyprenyl-3-methyl-5-hydroxy-6-methoxy-1,4-benzoquinone. 2-Polyprenyl-3-methyl-6-methoxy-1,4-benzoquinone + Reduced acceptor + Oxygen <=> 2-Polyprenyl-3-methyl-5-hydroxy-6-methoxy-1,4-benzoquinone + Acceptor + H2O (R08775, EC 1.14.13.-). Catalysed by 3-demethoxyubiquinol 3-hydroxylase: AOR13_2070.
- Links Ubiquinol and Ubiquinone. 2 Ubiquinol + Oxygen + 4 H+ <=> 2 Ubiquinone + 2 H2O + 4 H+ (R11325, EC 7.1.1.7). Catalysed by cytochrome bd ubiquinol oxidase subunit I: AOR13_3790, AOR13_3999; cytochrome bd ubiquinol oxidase subunit II: AOR13_3791, AOR13_3998.
- Links Ubiquinol and Ubiquinone. 2 Ubiquinol + Oxygen + 8 H+ <=> 2 Ubiquinone + 2 H2O + 8 H+ (R11335, EC 7.1.1.3). Catalysed by cytochrome o ubiquinol oxidase subunit II: AOR13_597; cytochrome o ubiquinol oxidase subunit I: AOR13_596.
- meso-2,6-Diaminoheptanedioate <=> UDP-N-acetylmuramoyl-L-alanyl-gamma-D-glutamyl-meso-2,6-diaminopimelate. ATP + UDP-N-acetylmuramoyl-L-alanyl-D-glutamate + meso-2,6-Diaminoheptanedioate <=> ADP + Orthophosphate + UDP-N-acetylmuramoyl-L-alanyl-gamma-D-glutamyl-meso-2,6-diaminopimelate (R02788, EC 6.3.2.13). Catalysed by UDP-N-acetylmuramoyl-L-alanyl-D-glutamate--2,6-diaminopimelate ligase: AOR13_423.
- UDP-N-acetylmuramoyl-L-alanyl-gamma-D-glutamyl-meso-2,6-diaminopimelate <=> UDP-N-acetylmuramoyl-L-alanyl-D-glutamyl-6-carboxy-L-lysyl-D-alanyl-D-alanine. ATP + UDP-N-acetylmuramoyl-L-alanyl-gamma-D-glutamyl-meso-2,6-diaminopimelate + D-Alanyl-D-alanine <=> ADP + Orthophosphate + UDP-N-acetylmuramoyl-L-alanyl-D-glutamyl-6-carboxy-L-lysyl-D-alanyl-D-alanine (R04617, EC 6.3.2.10). Catalysed by UDP-N-acetylmuramoyl-tripeptide--D-alanyl-D-alanine ligase: AOR13_424.
- UDP-N-acetylmuramoyl-L-alanyl-D-glutamyl-6-carboxy-L-lysyl-D-alanyl-D-alanine <=> Undecaprenyl-diphospho-N-acetylmuramoyl-L-alanyl-D-glutamyl-meso-2,6-diaminopimeloyl-D-alanyl-D-alanine. UDP-N-acetylmuramoyl-L-alanyl-D-glutamyl-6-carboxy-L-lysyl-D-alanyl-D-alanine + di-trans,poly-cis-Undecaprenyl phosphate <=> UMP + Undecaprenyl-diphospho-N-acetylmuramoyl-L-alanyl-D-glutamyl-meso-2,6-diaminopimeloyl-D-alanyl-D-alanine (R05630, EC 2.7.8.13). Catalysed by phospho-N-acetylmuramoyl-pentapeptide-transferase: AOR13_425.
- Undecaprenyl-diphospho-N-acetylmuramoyl-L-alanyl-D-glutamyl-meso-2,6-diaminopimeloyl-D-alanyl-D-alanine <=> Undecaprenyl-diphospho-N-acetylmuramoyl-(N-acetylglucosamine)-L-alanyl-D-glutamyl-meso-2,6-diaminopimeloyl-D-alanyl-D-alanine. Undecaprenyl-diphospho-N-acetylmuramoyl-L-alanyl-D-glutamyl-meso-2,6-diaminopimeloyl-D-alanyl-D-alanine + UDP-N-acetyl-alpha-D-glucosamine <=> Undecaprenyl-diphospho-N-acetylmuramoyl-(N-acetylglucosamine)-L-alanyl-D-glutamyl-meso-2,6-diaminopimeloyl-D-alanyl-D-alanine + UDP (R05032, EC 2.4.1.227). Catalysed by UDP-N-acetylglucosamine--N-acetylmuramyl-(pentapeptide) pyrophosphoryl-undecaprenol N-acetylglucosamine transferase: AOR13_428.
- UDP-glucose <=> D-Glucose 1-phosphate. UDP-glucose + H2O <=> UMP + D-Glucose 1-phosphate (R00287, EC 3.6.1.9). Catalysed by nucleoside triphosphate diphosphatase: AOR13_2757.
- Sucrose <=> D-Glucose 1-phosphate. Sucrose + Orthophosphate <=> D-Fructose + D-Glucose 1-phosphate (R00803, EC 2.4.1.7). Catalysed by sucrose phosphorylase: AOR13_1668, AOR13_621.
- Sucrose <=> D-Fructose. Sucrose + Amylose <=> D-Fructose + Amylose (R01823, EC 2.4.1.4). Catalysed by amylosucrase: AOR13_3888.
- alpha,alpha-Trehalose <=> D-Glucose. alpha,alpha-Trehalose + H2O <=> 2 D-Glucose (R00010, EC 3.2.1.28). Catalysed by alpha,alpha-trehalase: AOR13_3186.
- UDP-glucose <=> Cellulose. UDP-glucose + Cellulose <=> UDP + Cellulose (R02889, EC 2.4.1.12). Catalysed by cellulose synthase (UDP-forming): AOR13_82.
- Cellobiose <=> D-Glucose. Cellobiose + H2O <=> 2 D-Glucose (R00306, EC 3.2.1.21). Catalysed by beta-glucosidase: AOR13_2665, AOR13_3813; beta-glucosidase: AOR13_3821.
- Cellulose <=> Cellodextrin. Cellulose + H2O <=> Cellulose + Cellodextrin (R11307, EC 3.2.1.4). Catalysed by endoglucanase: AOR13_2670.
- Cellodextrin <=> Cellobiose. Cellodextrin + (n-2) H2O <=> (n-2) D-Glucose + Cellobiose (R02887, EC 3.2.1.21). Catalysed by beta-glucosidase: AOR13_2665, AOR13_3813; beta-glucosidase: AOR13_3821.
- Cellodextrin <=> Cellobiose (R11308, EC 3.2.1.4). Catalysed by endoglucanase: AOR13_2670.
- beta-D-Glucoside <=> D-Glucose. beta-D-Glucoside + H2O <=> D-Glucose + ROH (R03527, EC 3.2.1.21). Catalysed by beta-glucosidase: AOR13_2665, AOR13_3813; beta-glucosidase: AOR13_3821.
- D-Glucuronolactone <=> D-Glucarate. D-Glucuronolactone + NAD+ + 2 H2O <=> D-Glucarate + NADH + H+ (R02957, EC 1.2.1.3). Catalysed by aldehyde dehydrogenase (NAD+): AOR13_3022.
- Indole-3-acetaldehyde <=> Indole-3-acetate. Indole-3-acetaldehyde + NAD+ + H2O <=> Indole-3-acetate + NADH + H+ (R02678, EC 1.2.1.3). Catalysed by aldehyde dehydrogenase (NAD+): AOR13_3022.
- (Indol-3-yl)acetamide <=> Indole-3-acetate. (Indol-3-yl)acetamide + H2O <=> Indole-3-acetate + Ammonia (R03096, EC 3.5.1.4). Catalysed by amidase: AOR13_1981, AOR13_3684.
- 3-Hydroxyanthranilate <=> Cinnavalininate. 2 3-Hydroxyanthranilate + 4 Oxygen <=> Cinnavalininate + 2 Superoxide + 2 Hydrogen peroxide + 2 H+ (R02670, EC 1.11.1.21, 1.11.1.6). Catalysed by catalase: AOR13_1078, AOR13_13; catalase-peroxidase: AOR13_48.
- Nicotinate D-ribonucleotide <=> Deamino-NAD+. Deamino-NAD+ + H2O <=> AMP + Nicotinate D-ribonucleotide (R03004, EC 3.6.1.22, 3.6.1.9). Catalysed by NAD+ diphosphatase: AOR13_3845; nucleoside triphosphate diphosphatase: AOR13_2757.
- Nicotinate D-ribonucleotide <=> Nicotinate D-ribonucleoside. Nicotinate D-ribonucleotide + H2O <=> Nicotinate D-ribonucleoside + Orthophosphate (R03346, EC 3.1.3.5). Catalysed by 5'/3'-nucleotidase: AOR13_2958.
- NAD+ <=> NADP+. ATP + NAD+ <=> ADP + NADP+ (R00104, EC 2.7.1.23). Catalysed by NAD+ kinase: AOR13_2102.
- NAD+ <=> NADP+. NADPH + NAD+ <=> NADP+ + NADH (R00112, EC 1.6.1.1). Catalysed by NAD(P) transhydrogenase: AOR13_125.
- NAD+ <=> Nicotinamide. NAD+ + Histone N6-acetyl-L-lysine + H2O <=> Nicotinamide + Histone-L-lysine + O-Acetyl-ADP-ribose + H+ (R10633, EC 2.3.1.286). Catalysed by NAD-dependent protein deacetylase/lipoamidase: AOR13_1555.
- NAD+ <=> Nicotinamide. NAD+ + Protein N6-acetyl-L-lysine + H2O <=> Nicotinamide + Protein lysine + O-Acetyl-ADP-ribose + H+ (R10634, EC 2.3.1.286). Catalysed by NAD-dependent protein deacetylase/lipoamidase: AOR13_1555.
- NAD+ <=> NADP+. NADPH + NAD+ + H+ <=> NADP+ + NADH + H+ (R13176, EC 7.1.1.1). Catalysed by proton-translocating NAD(P)+ transhydrogenase subunit alpha: AOR13_3707, AOR13_3708; proton-translocating NAD(P)+ transhydrogenase subunit beta: AOR13_3709.
- dGDP <=> dGTP. dGTP + Pyruvate <=> dGDP + Phosphoenolpyruvate (R01858, EC 2.7.1.40). Catalysed by pyruvate kinase: AOR13_1156.
- dGDP <=> dGMP. ATP + dGMP <=> ADP + dGDP (R02090, EC 2.7.4.8). Catalysed by guanylate kinase: AOR13_3354.
- dCDP <=> dCMP. ATP + dCMP <=> ADP + dCDP (R01665, EC 2.7.4.25). Catalysed by CMP/dCMP kinase: AOR13_1609.
- 4-Methyl-2-oxopentanoate <=> L-Leucine. L-Leucine + H2O + NAD+ <=> 4-Methyl-2-oxopentanoate + Ammonia + NADH + H+ (R01088, EC 1.4.1.9). Catalysed by leucine dehydrogenase: AOR13_2397.
- Links Enzyme N6-(lipoyl)lysine + 4-Methyl-2-oxopentanoate and [Dihydrolipoyllysine-residue (2-methylpropanoyl)transferase] S-(3-methylbutanoyl)dihydrolipoyllysine. 4-Methyl-2-oxopentanoate + Enzyme N6-(lipoyl)lysine <=> [Dihydrolipoyllysine-residue (2-methylpropanoyl)transferase] S-(3-methylbutanoyl)dihydrolipoyllysine + CO2 (R01702, EC 1.2.4.4). Catalysed by 2-oxoisovalerate dehydrogenase E1 component subunit alpha: AOR13_1493; 2-oxoisovalerate dehydrogenase E1 component subunit beta: AOR13_1494.
- 2-(alpha-D-Mannosyl)-3-phosphoglycerate <=> 2-O-(alpha-D-Mannosyl)-D-glycerate. 2-(alpha-D-Mannosyl)-3-phosphoglycerate + H2O <=> 2-O-(alpha-D-Mannosyl)-D-glycerate + Orthophosphate (R05790, EC 3.1.3.70). Catalysed by mannosyl-3-phosphoglycerate phosphatase: AOR13_1666.
- L-Alanine <=> Pyruvate. L-Alanine + NAD+ + H2O <=> Pyruvate + Ammonia + NADH + H+ (R00396, EC 1.4.1.1). Catalysed by alanine dehydrogenase: AOR13_1602.
- L-Alanine <=> D-Alanine (R00401, EC 5.1.1.1). Catalysed by alanine racemase: AOR13_3012.
- 4-Guanidinobutanamide <=> 4-Guanidinobutanoate. 4-Guanidinobutanamide + H2O <=> 4-Guanidinobutanoate + Ammonia (R03180, EC 3.5.1.4). Catalysed by amidase: AOR13_1981, AOR13_3684.
- L-Arginine <=> D-Arginine (R00567, EC 5.1.1.10). Catalysed by amino-acid racemase: AOR13_3617.
- D-Arginine <=> 5-Guanidino-2-oxopentanoate. D-Arginine + H2O + Oxygen <=> 5-Guanidino-2-oxopentanoate + Ammonia + Hydrogen peroxide (R02923, EC 1.4.3.3). Catalysed by D-amino-acid oxidase: AOR13_1084.
- D-Arginine <=> 5-Guanidino-2-oxopentanoate. D-Arginine + 2-Oxo acid <=> 5-Guanidino-2-oxopentanoate + D-Amino acid (R02924, EC 2.6.1.21). Catalysed by D-alanine transaminase: AOR13_1707.
- Indole <=> L-Tryptophan. L-Serine + Indole <=> L-Tryptophan + H2O (R00674, EC 4.2.1.20). Catalysed by tryptophan synthase alpha chain: AOR13_2123; tryptophan synthase beta chain: AOR13_2122.
- Pyridoxal phosphate <=> Pyridoxamine phosphate. Pyridoxamine phosphate + H2O + Oxygen <=> Pyridoxal phosphate + Ammonia + Hydrogen peroxide (R00277, EC 1.4.3.5). Catalysed by pyridoxamine 5'-phosphate oxidase: AOR13_1845, AOR13_862.
- D-Gluconic acid <=> 6-Phospho-D-gluconate. ATP + D-Gluconic acid <=> ADP + 6-Phospho-D-gluconate (R01737, EC 2.7.1.12). Catalysed by gluconokinase: AOR13_1705, AOR13_1820.
- 2-Dehydro-3-deoxy-D-gluconate <=> (4S)-4,6-Dihydroxy-2,5-dioxohexanoate. 2-Dehydro-3-deoxy-D-gluconate + NAD+ <=> (4S)-4,6-Dihydroxy-2,5-dioxohexanoate + NADH + H+ (R01542, EC 1.1.1.127). Catalysed by 2-dehydro-3-deoxy-D-gluconate 5-dehydrogenase: AOR13_1137, AOR13_2923.
- O-Phospho-L-serine <=> L-Cysteine. O-Phospho-L-serine + Hydrogen sulfide <=> L-Cysteine + Orthophosphate (R07274, EC 2.5.1.47). Catalysed by cysteine synthase: AOR13_1674, AOR13_3995.
- Thymine <=> Thymidine. Thymidine + Orthophosphate <=> Thymine + 2-Deoxy-D-ribose 1-phosphate (R01570, EC 2.4.2.2). Catalysed by purine/pyrimidine-nucleoside phosphorylase: AOR13_1803.
- Thymidine <=> dTMP. ATP + Thymidine <=> ADP + dTMP (R01567, EC 2.7.1.21). Catalysed by thymidine kinase: AOR13_701.
- dTTP <=> dTMP. dTTP + H2O <=> dTMP + Diphosphate (R11323, EC 3.6.1.9, 3.6.1.-). Catalysed by nucleoside triphosphate diphosphatase: AOR13_2757; nucleoside triphosphate pyrophosphatase: AOR13_3227.
- dTMP <=> Thymine. dTMP + H2O <=> Thymine + 2-Deoxy-D-ribose 1-phosphate (R12956, EC 3.2.2.10). Catalysed by pyrimidine/purine-5'-nucleotide nucleosidase: AOR13_2568.
- Thymidine <=> dTMP. dTMP + H2O <=> Thymidine + Orthophosphate (R01569, EC 3.1.3.5, 3.1.3.89). Catalysed by 5'/3'-nucleotidase: AOR13_2958; 5'-deoxynucleotidase: AOR13_1182, AOR13_1718.
- 7,8-Diaminononanoate <=> 8-Amino-7-(carboxyamino)nonanoate. 7,8-Diaminononanoate + CO2 <=> 8-Amino-7-(carboxyamino)nonanoate (R12933, EC 6.3.3.3). Catalysed by dethiobiotin synthetase: AOR13_2161.
- 3-Hydroxypimeloyl-CoA <=> 3-Oxopimeloyl-CoA. 3-Hydroxypimeloyl-CoA + NAD+ <=> 3-Oxopimeloyl-CoA + NADH + H+ (R05305, EC 1.1.1.35). Catalysed by 3-hydroxyacyl-CoA dehydrogenase / enoyl-CoA hydratase / 3-hydroxybutyryl-CoA epimerase: AOR13_2274; 3-hydroxyacyl-CoA dehydrogenase / enoyl-CoA hydratase / 3-hydroxybutyryl-CoA epimerase / enoyl-CoA isomerase: AOR13_2977; 3-hydroxyacyl-CoA dehydrogenase: AOR13_1281.
- 3-Oxopimeloyl-CoA <=> Glutaryl-CoA. 3-Oxopimeloyl-CoA + CoA <=> Glutaryl-CoA + Acetyl-CoA (R05586, EC 2.3.1.16). Catalysed by acetyl-CoA acyltransferase: AOR13_1282, AOR13_2275, AOR13_2978.
- Biotin <=> Biotinyl-5'-AMP. ATP + Biotin <=> Diphosphate + Biotinyl-5'-AMP (R01074, EC 6.3.4.15). Catalysed by BirA family transcriptional regulator, biotin operon repressor / biotin---[acetyl-CoA-carboxylase] ligase: AOR13_3.
- Biotinyl-5'-AMP <=> Holo-[carboxylase]. Biotinyl-5'-AMP + Apo-[carboxylase] <=> AMP + Holo-[carboxylase] (R05145, EC 6.3.4.15). Catalysed by BirA family transcriptional regulator, biotin operon repressor / biotin---[acetyl-CoA-carboxylase] ligase: AOR13_3.
- Allantoate <=> (S)-Ureidoglycine. Allantoate + H2O <=> (S)-Ureidoglycine + Ammonia + CO2 (R02423, EC 3.5.3.9). Catalysed by allantoate deiminase: AOR13_1985.
- HCO3- <=> CO2. HCO3- + H+ <=> CO2 + H2O (R10092, EC 4.2.1.1). Catalysed by carbonic anhydrase: AOR13_2428.
- (S)-Ureidoglycine <=> Glycine. (S)-Ureidoglycine + Glyoxylate <=> Glycine + Oxalureate (R10908, EC 2.6.1.112). Catalysed by (S)-ureidoglycine---glyoxylate transaminase: AOR13_1984.
- Starch <=> Dextrin. Starch <=> Dextrin + Maltose (R02112, EC 3.2.1.1). Catalysed by alpha-amylase: AOR13_18.
- Maltodextrin <=> Maltose. Maltodextrin + H2O <=> Maltose (R11262, EC 3.2.1.1). Catalysed by alpha-amylase: AOR13_18.
- Maltose <=> D-Glucose. Amylose + n D-Glucose <=> n Maltose (R05196, EC 2.4.1.25). Catalysed by 4-alpha-glucanotransferase: AOR13_1165.
- 7,8-Dihydrobiopterin <=> Biopterin. 7,8-Dihydrobiopterin + NADP+ <=> Biopterin + NADPH + H+ (R12644, EC 1.5.1.33). Catalysed by pteridine reductase: AOR13_1975.
- Tetrahydrobiopterin <=> Biopterin. Tetrahydrobiopterin + 2 NADP+ <=> Biopterin + 2 NADPH + 2 H+ (R01812, EC 1.5.1.33). Catalysed by pteridine reductase: AOR13_1975.
- Tetrahydrobiopterin <=> 4a-Hydroxytetrahydrobiopterin. L-Phenylalanine + Tetrahydrobiopterin + Oxygen <=> L-Tyrosine + 4a-Hydroxytetrahydrobiopterin (R07211, EC 1.14.16.1). Catalysed by phenylalanine-4-hydroxylase: AOR13_2403.
- 4a-Hydroxytetrahydrobiopterin <=> Dihydrobiopterin. 4a-Hydroxytetrahydrobiopterin <=> Dihydrobiopterin + H2O (R04734, EC 4.2.1.96). Catalysed by 4a-hydroxytetrahydrobiopterin dehydratase: AOR13_1301.
- Tetrahydrobiopterin <=> 7,8-Dihydrobiopterin. Tetrahydrobiopterin + NADP+ <=> 7,8-Dihydrobiopterin + NADPH + H+ (R11765, EC 1.5.1.3, 1.5.1.33). Catalysed by dihydrofolate reductase: AOR13_2963; pteridine reductase: AOR13_1975.
- Naringenin <=> Naringenin 7-O-beta-D-glucoside. Naringenin 7-O-beta-D-glucoside + H2O <=> Naringenin + beta-D-Glucose (R13081, EC 3.2.1.21). Catalysed by beta-glucosidase: AOR13_2665, AOR13_3813; beta-glucosidase: AOR13_3821.
- (S)-4-Hydroxymandelonitrile <=> Dhurrin. Dhurrin + H2O <=> (S)-4-Hydroxymandelonitrile + beta-D-Glucose (R10035, EC 3.2.1.21). Catalysed by beta-glucosidase: AOR13_2665, AOR13_3813; beta-glucosidase: AOR13_3821.
- Reduced FMN <=> Prenylated FMNH2. Dimethylallyl phosphate + Reduced FMN <=> Prenylated FMNH2 + Orthophosphate (R11225, EC 2.5.1.129). Catalysed by flavin prenyltransferase: AOR13_3298.
- S-(Hydroxymethyl)glutathione <=> S-Formylglutathione. S-(Hydroxymethyl)glutathione + NAD+ <=> S-Formylglutathione + NADH + H+ (R06983, EC 1.1.1.284). Catalysed by S-(hydroxymethyl)glutathione dehydrogenase / alcohol dehydrogenase: AOR13_374.
- S-Formylglutathione <=> Formate. S-Formylglutathione + H2O <=> Formate + Glutathione (R00527, EC 3.1.2.12). Catalysed by S-formylglutathione hydrolase: AOR13_104.
- Molybdoenzyme molybdenum cofactor <=> Guanylyl molybdenum cofactor. Molybdoenzyme molybdenum cofactor + GTP <=> Guanylyl molybdenum cofactor + Diphosphate (R11581, EC 2.7.7.77). Catalysed by molybdenum cofactor guanylyltransferase: AOR13_1103.
- Molybdoenzyme molybdenum cofactor <=> Cytidylyl molybdenum cofactor. Molybdoenzyme molybdenum cofactor + CTP <=> Cytidylyl molybdenum cofactor + Diphosphate (R11582, EC 2.7.7.76). Catalysed by molybdenum cofactor cytidylyltransferase: AOR13_1671.
- 5-Oxoproline <=> L-Glutamate. ATP + 5-Oxoproline + 2 H2O <=> ADP + Orthophosphate + L-Glutamate (R00251, EC 3.5.2.9). Catalysed by 5-oxoprolinase (ATP-hydrolysing) subunit A: AOR13_1710.
- Propanoate <=> Propanoyl-CoA. ATP + Propanoate + CoA <=> AMP + Diphosphate + Propanoyl-CoA (R00925, EC 6.2.1.1, 6.2.1.17). Catalysed by acetyl-CoA synthetase: AOR13_20; propionyl-CoA synthetase: AOR13_2088.
- Propanoate <=> Propanoyl phosphate. ATP + Propanoate <=> ADP + Propanoyl phosphate (R01353, EC 2.7.2.1). Catalysed by acetate kinase: AOR13_2077.
- D-Tagatose 6-phosphate <=> D-Tagatose 1,6-bisphosphate. D-Tagatose 6-phosphate + ATP <=> D-Tagatose 1,6-bisphosphate + ADP (R03236, EC 2.7.1.11). Catalysed by 6-phosphofructokinase 1: AOR13_1455.
- D-Tagatose 6-phosphate <=> D-Tagatose 1,6-bisphosphate. CTP + D-Tagatose 6-phosphate <=> CDP + D-Tagatose 1,6-bisphosphate (R03237, EC 2.7.1.11). Catalysed by 6-phosphofructokinase 1: AOR13_1455.
- D-Tagatose 6-phosphate <=> D-Tagatose 1,6-bisphosphate. UTP + D-Tagatose 6-phosphate <=> UDP + D-Tagatose 1,6-bisphosphate (R03238, EC 2.7.1.11). Catalysed by 6-phosphofructokinase 1: AOR13_1455.
- D-Tagatose 6-phosphate <=> D-Tagatose 1,6-bisphosphate. ITP + D-Tagatose 6-phosphate <=> IDP + D-Tagatose 1,6-bisphosphate (R03239, EC 2.7.1.11). Catalysed by 6-phosphofructokinase 1: AOR13_1455.
- myo-Inositol 4-phosphate <=> myo-Inositol. myo-Inositol 4-phosphate + H2O <=> myo-Inositol + Orthophosphate (R01186, EC 3.1.3.25). Catalysed by myo-inositol-1(or 4)-monophosphatase: AOR13_772.
- N-Carbamoylputrescine <=> Putrescine. N-Carbamoylputrescine + H2O <=> Putrescine + CO2 + Ammonia (R01152, EC 3.5.1.53). Catalysed by N-carbamoylputrescine amidase: AOR13_3880.
- 4-Aminobutyraldehyde <=> 4-Aminobutanoate. 4-Aminobutyraldehyde + NADP+ + H2O <=> 4-Aminobutanoate + NADPH + H+ (R01986, EC 1.2.1.3). Catalysed by aldehyde dehydrogenase (NAD+): AOR13_3022.
- 4-Aminobutyraldehyde <=> 4-Aminobutanoate. 4-Aminobutyraldehyde + NAD+ + H2O <=> 4-Aminobutanoate + NADH + H+ (R02549, EC 1.2.1.3). Catalysed by aldehyde dehydrogenase (NAD+): AOR13_3022.
- Agmatine <=> N1-[(S)-3-amino-3-carboxypropyl]agmatine. N1-[(S)-3-amino-3-carboxypropyl]agmatine + NADP+ + H2O <=> Agmatine + L-Aspartate 4-semialdehyde + NADPH + H+ (R13291, EC 1.5.1.55). Catalysed by carboxyaminopropylagmatine dehydrogenase: AOR13_357.
- N1-[(S)-3-amino-3-carboxypropyl]agmatine <=> N1-(3-Aminopropyl)agmatine. N1-[(S)-3-amino-3-carboxypropyl]agmatine <=> N1-(3-Aminopropyl)agmatine + CO2 (R13284, EC 4.1.1.127). Catalysed by carboxyaminopropylagmatine decarboxylase: AOR13_356.
- 3,4-Dihydroxymandelaldehyde <=> 3,4-Dihydroxyphenylethyleneglycol. 3,4-Dihydroxyphenylethyleneglycol + NAD+ <=> 3,4-Dihydroxymandelaldehyde + NADH + H+ (R04880, EC 1.1.1.1). Catalysed by S-(hydroxymethyl)glutathione dehydrogenase / alcohol dehydrogenase: AOR13_374.
- N-Methylhydantoin <=> N-Carbamoylsarcosine. ATP + N-Methylhydantoin + 2 H2O <=> ADP + Orthophosphate + N-Carbamoylsarcosine (R03187, EC 3.5.2.14). Catalysed by N-methylhydantoinase A: AOR13_565; N-methylhydantoinase B: AOR13_566.
- L-Glutamate 5-semialdehyde <=> L-Glutamate. L-Glutamate 5-semialdehyde + NAD+ + H2O <=> L-Glutamate + NADH + H+ (R00245, EC 1.2.1.88). Catalysed by RHH-type transcriptional regulator, proline utilization regulon repressor / proline dehydrogenase / delta 1-pyrroline-5-carboxylate dehydrogenase: AOR13_2951.
- 3'-Phosphoadenylyl sulfate <=> Adenylyl sulfate. 3'-Phosphoadenylyl sulfate + H2O <=> Adenylyl sulfate + Orthophosphate (R00508, EC 3.1.3.7). Catalysed by 3'(2'), 5'-bisphosphate nucleotidase: AOR13_2289, AOR13_3642.
- Parapyruvate <=> Pyruvate. Parapyruvate <=> 2 Pyruvate (R00008, EC 4.1.3.17). Catalysed by 4-hydroxy-4-methyl-2-oxoglutarate aldolase: AOR13_3899.
- 2-Dehydro-3-deoxy-L-galactonate <=> (4S)-4,6-Dihydroxy-2,5-dioxohexanoate. 2-Dehydro-3-deoxy-L-galactonate + NAD+ <=> (4S)-4,6-Dihydroxy-2,5-dioxohexanoate + NADH + H+ (R11035, EC 1.1.1.389). Catalysed by 2-dehydro-3-deoxy-L-galactonate 5-dehydrogenase: AOR13_2922.
- Lactose <=> alpha-D-Glucose + D-Galactose. Lactose + H2O <=> alpha-D-Glucose + D-Galactose (R01678, EC 3.2.1.23). Catalysed by beta-galactosidase: AOR13_3218.
- Raffinose <=> Sucrose. Raffinose + H2O <=> D-Galactose + Sucrose (R01103, EC 3.2.1.22). Catalysed by alpha-galactosidase: AOR13_3255.
- Melibiose <=> D-Glucose. Melibiose + H2O <=> D-Galactose + D-Glucose (R01101, EC 3.2.1.22). Catalysed by alpha-galactosidase: AOR13_3255.
- D-Gal alpha 1->6D-Gal alpha 1->6D-Glucose <=> D-Galactose. D-Gal alpha 1->6D-Gal alpha 1->6D-Glucose + H2O <=> D-Galactose + Melibiose (R05549, EC 3.2.1.22). Catalysed by alpha-galactosidase: AOR13_3255.
- Raffinose <=> Stachyose. Stachyose + H2O <=> Raffinose + D-Galactose (R03634, EC 3.2.1.22). Catalysed by alpha-galactosidase: AOR13_3255.
- sn-Glycerol 3-phosphate <=> Glycerone phosphate. sn-Glycerol 3-phosphate + NAD+ <=> Glycerone phosphate + NADH + H+ (R00842, EC 1.1.1.94). Catalysed by glycerol-3-phosphate dehydrogenase (NAD(P)+): AOR13_3070.
- sn-Glycerol 3-phosphate <=> Glycerone phosphate. sn-Glycerol 3-phosphate + NADP+ <=> Glycerone phosphate + NADPH + H+ (R00844, EC 1.1.1.94). Catalysed by glycerol-3-phosphate dehydrogenase (NAD(P)+): AOR13_3070.
- sn-Glycerol 3-phosphate <=> Glycerol. ATP + Glycerol <=> ADP + sn-Glycerol 3-phosphate (R00847, EC 2.7.1.30). Catalysed by glycerol kinase: AOR13_3250.
- sn-Glycerol 3-phosphate <=> Glycerone phosphate. sn-Glycerol 3-phosphate + FAD <=> Glycerone phosphate + FADH2 (R00848, EC 1.1.5.3). Catalysed by glycerol-3-phosphate dehydrogenase: AOR13_3248.
- sn-Glycerol 3-phosphate <=> 1-Acyl-sn-glycerol 3-phosphate. Acyl phosphate + sn-Glycerol 3-phosphate <=> 1-Acyl-sn-glycerol 3-phosphate + Orthophosphate (R12241, EC 2.3.1.275). Catalysed by acyl phosphate:glycerol-3-phosphate acyltransferase: AOR13_2810.
- 1-Organyl-2-lyso-sn-glycero-3-phosphocholine <=> 1-Radyl-2-acyl-sn-glycero-3-phosphocholine. 1-Radyl-2-acyl-sn-glycero-3-phosphocholine + H2O <=> 1-Organyl-2-lyso-sn-glycero-3-phosphocholine + Carboxylate (R07387, EC 3.1.1.4). Catalysed by phospholipase A1/A2: AOR13_798; TAG lipase / steryl ester hydrolase / phospholipase A2 / LPA acyltransferase: AOR13_986.
- 1,2-Diacyl-sn-glycerol <=> Phosphatidate. ATP + 1,2-Diacyl-sn-glycerol <=> ADP + Phosphatidate (R02240, EC 2.7.1.107). Catalysed by diacylglycerol kinase (ATP): AOR13_1531.
- N-Acetyl-D-glucosamine 6-phosphate <=> D-Glucosamine 6-phosphate. N-Acetyl-D-glucosamine 6-phosphate + H2O <=> D-Glucosamine 6-phosphate + Acetate (R02059, EC 3.5.1.25). Catalysed by N-acetylglucosamine-6-phosphate deacetylase: AOR13_2653.
- N-Acetyl-D-glucosamine 6-phosphate <=> N-Acetylmuramic acid 6-phosphate. (R)-Lactate + N-Acetyl-D-glucosamine 6-phosphate <=> N-Acetylmuramic acid 6-phosphate + H2O (R08555, EC 4.2.1.126). Catalysed by N-acetylmuramic acid 6-phosphate etherase: AOR13_3013.
- cis-4-Hydroxy-D-proline <=> 1-Pyrroline-4-hydroxy-2-carboxylate. cis-4-Hydroxy-D-proline + Oxygen <=> 1-Pyrroline-4-hydroxy-2-carboxylate + Hydrogen peroxide (R04221, EC 1.4.3.3). Catalysed by D-amino-acid oxidase: AOR13_1084.
- Phytic acid <=> D-myo-Inositol 1,2,4,5,6-pentakisphosphate. Phytic acid + H2O <=> D-myo-Inositol 1,2,4,5,6-pentakisphosphate + Orthophosphate (R03371, EC 3.1.3.8). Catalysed by 3-phytase: AOR13_1903.
- Lactosylceramide <=> Globotriaosylceramide. H2O + Globotriaosylceramide <=> D-Galactose + Lactosylceramide (R05961, EC 3.2.1.22). Catalysed by alpha-galactosidase: AOR13_3255.
- Pectate <=> 4-(4-Deoxy-alpha-D-gluc-4-enuronosyl)-D-galacturonate. Pectate <=> 4-(4-Deoxy-alpha-D-gluc-4-enuronosyl)-D-galacturonate + Pectate (R02361, EC 4.2.2.2). Catalysed by pectate lyase: AOR13_312.
- 5-Dehydro-4-deoxy-D-glucuronate <=> (4S)-4,6-Dihydroxy-2,5-dioxohexanoate (R04383, EC 5.3.1.17). Catalysed by 4-deoxy-L-threo-5-hexosulose-uronate ketol-isomerase: AOR13_1136.
- 4-Deoxy-L-threo-hex-4-enopyranuronate <=> 5-Dehydro-4-deoxy-D-glucuronate (R13196, EC 4.2.99.25). Catalysed by unsaturated pyranuronate lyase: AOR13_171.
- Phosphatidylethanolamine <=> Phosphatidate. Phosphatidylethanolamine + H2O <=> Ethanolamine + Phosphatidate (R02051, EC 3.1.4.4). Catalysed by phospholipase D1/2: AOR13_146.
- CDP-diacylglycerol <=> Phosphatidylglycerophosphate. CDP-diacylglycerol + sn-Glycerol 3-phosphate <=> CMP + Phosphatidylglycerophosphate (R01801, EC 2.7.8.5). Catalysed by CDP-diacylglycerol---glycerol-3-phosphate 3-phosphatidyltransferase: AOR13_1573.
